One subsystem of Lactobacillus saerimneri 30a (Tjmoutinho/Lactobacillus), a genome-scale metabolic model of Ligilactobacillus saerimneri 30a: 3 reactions and 4 genes.
The model file names no subsystems; reactions are grouped by the subsystem or pathway that their identifiers have in BiGG, VMH, KEGG or MetaCyc, so a group may be only a fragment of its pathway.

- H2O + Inositol 3-phosphate => Phosphate + L-Inositol in the cytosol. 1D-myo-Inositol 3-phosphate phosphohydrolase (EC 3.1.3.25), encoded by 1227363_._6_._peg_._342.
- ATP + Streptomycin <=> ADP + Streptomycin 6-phosphate in the cytosol. ATP:streptomycin 6-phosphotransferase (EC 2.7.1.72), encoded by 1227363_._6_._peg_._1408 or 1227363_._6_._peg_._171.
- ATP + D-Glucose <=> ADP + H+ + D-glucose-6-phosphate in the cytosol. ATP:D-glucose 6-phosphotransferase (EC 2.7.1.1, 2.7.1.2), encoded by 1227363_._6_._peg_._1332.

Genes: 1227363_._6_._peg_._342, 1227363_._6_._peg_._1408, 1227363_._6_._peg_._171, 1227363_._6_._peg_._1332

Subsystem: Streptomycin biosynthesis